One subsystem of P3_G8 (Mvgnu/glyclact), a genome-scale metabolic model of an organism or community that the file does not name: 5 reactions and 3 genes.
The model file names no subsystems; reactions are grouped by the subsystem or pathway that their identifiers have in BiGG, VMH, KEGG or MetaCyc, so a group may be only a fragment of its pathway.

1. 3-Methyl-2-oxopentanoate:lipoamide oxidoreductase(decarboxylating and acceptor-2-methylpropanoylating), EC 1.2.4.4
   (S)-3-Methyl-2-oxopentanoate + H+ + Lipoamide -> S-(2-Methylbutanoyl)-dihydrolipoamide + CO2  (cytosol)
   Genes: MAJGOJGM_06997 and MAJGOJGM_06998

2. S-2-methylbutanoyl-CoA enzyme N6-dihydrolipoyllysine
   S-(2-Methylbutanoyl)-dihydrolipoamide + Coenzyme A <-> 2-Methylbutanoyl-CoA + Dihydrolipoamide  (cytosol)
   Genes: MAJGOJGM_03767

3. 2-methylpropanoyl-CoA enzyme N6-dihydrolipoyllysine
   Dihydrolipoamide + Isobutyryl-CoA <-> S-(2-Methylpropanoyl)-dihydrolipoamide + Coenzyme A + H+  (cytosol)

4. BKDC
   S-(2-Methylpropanoyl)-dihydrolipoamide + Coenzyme A + H+ <-> Dihydrolipoamide + Isobutyryl-CoA  (cytosol)
   Genes: MAJGOJGM_03767

5. BKDA2
   3-Methyl-2-oxobutanoate + Lipoamide -> S-(2-Methylpropanoyl)-dihydrolipoamide + CO2  (cytosol)
   Genes: MAJGOJGM_06997 and MAJGOJGM_06998

Genes: MAJGOJGM_06997, MAJGOJGM_06998, MAJGOJGM_03767

Subsystem: Lipid Metabolism